beta-Alanine metabolism in Acinetobacter ursingii NIPH 706
Subsystem of 1217716.3 (emmamglass/ProbioticsAndWomensHealth), a genome-scale metabolic model of Acinetobacter ursingii NIPH 706. It holds 5 reactions and 20 genes.
The model file names no subsystems; reactions are grouped by the subsystem or pathway that their identifiers have in BiGG, VMH, KEGG or MetaCyc, so a group may be only a fragment of its pathway.
The model names genes by KEGG entries, such as aug:URS_2728. These are probably homologs, not this organism's own genes.

1. 3-Hydroxypropionyl-CoA hydro-lyase (rxn32064_c), EC 4.2.1.116, 4.2.1.17
   3-Hydroxypropanoyl-CoA ⇌ H2O + Acrylyl-CoA  (cytosol)
   Genes: aug:URS_2728 or cfh:C1707_22420 or dex:HWD60_13890 or aug:URS_0486 or aug:URS_1387

2. Propanoyl-Coa:(Acceptor) 2,3-Oxidoreductase (rxn32155_c), EC 1.3.99.3
   Acrylyl-CoA + FADH2 → FAD + Propionyl-CoA  (cytosol)
   Genes: aug:URS_3214 or ret:RHE_CH00557 or aug:URS_2806 or aug:URS_0072 or ncy:NOCYR_3731 or bfd:NCTC4823_03709 or pbf:CFX0092_A0395 or fre:Franean1_4497 or aug:URS_2933 or aug:URS_0096 or bme:BMEII0495

3. L-Aspartate 1-Carboxy-Lyase (Beta-Alanine-Forming) (rxn00346_c), EC 4.1.1.11, 4.1.1.15
   L-Aspartate + H+ → beta-Alanine + CO2  (cytosol)
   Genes: aug:URS_1920

4. Pantoate:Beta-Alanine Ligase (Amp-Forming) (rxn35352_c), EC 6.3.2.1
   beta-Alanine + Pantoate + ATP → PPi + AMP + 2 H+ + PAN  (cytosol)
   Genes: aug:URS_0275

5. 3-aminopropanal:NAD+ oxidoreductase (rxn31895_c), EC 1.2.1.-, 1.2.1.19, 1.2.1.3
   3-Aminopropanal + H2O + NAD ⇌ NADH + 2 H+ + beta-Alanine  (cytosol)
   Genes: bxe:Bxe_A0172 or sld:T261_0279